Valine, leucine, and isoleucine metabolism in an organism or community that the file does not name
Subsystem of E. coli iJR904 (bioasp/meneco-pp), a genome-scale metabolic model of an organism or community that the file does not name. It holds 13 reactions.
The model file names no subsystems; reactions are grouped by the subsystem or pathway that their identifiers have in BiGG, VMH, KEGG or MetaCyc, so a group may be only a fragment of its pathway.

1. Acetolactate synthase, EC 2.2.1.6
   H+ + 2 Pyruvate => CO2 + (S)-2-Acetolactate  (cytosol)

2. Dihydroxy-acid dehydratase (2,3-dihydroxy-3-methylbutanoate), EC 4.2.1.9
   (R)-2,3-Dihydroxy-3-methylbutanoate => H2O + 3-Methyl-2-oxobutanoate  (cytosol)

3. 2-isopropylmalate synthase, EC 2.3.3.13
   3-Methyl-2-oxobutanoate + Acetyl-CoA + H2O => H+ + 3-Carboxy-3-hydroxy-4-methylpentanoate + CoA  (cytosol)

4. 2-isopropylmalate hydratase, EC 4.2.1.33
   2-Isopropylmaleate + H2O <=> 3-Carboxy-3-hydroxy-4-methylpentanoate  (cytosol)

5. Valine transaminase, EC 2.6.1.42, 2.6.1.6
   2-Oxoglutarate + val-L <=> glu-L + 3-Methyl-2-oxobutanoate  (cytosol)

6. Isoleucine transaminase, EC 2.6.1.42
   2-Oxoglutarate + ile-L <=> glu-L + (S)-3-Methyl-2-oxopentanoate  (cytosol)

7. Leucine transaminase (irreversible), EC 2.6.1.42, 2.6.1.6, 2.6.1.67
   4-Methyl-2-oxopentanoate + glu-L => leu-L + 2-Oxoglutarate  (cytosol)

8. Dihydroxy-acid dehydratase (2,3-dihydroxy-3-methylpentanoate), EC 4.2.1.9
   (R)-2,3-Dihydroxy-3-methylpentanoate => H2O + (S)-3-Methyl-2-oxopentanoate  (cytosol)

9. 3-isopropylmalate dehydrogenase, EC 1.1.1.85
   3-Carboxy-2-hydroxy-4-methylpentanoate + NAD+ => H+ + 3-Carboxy-4-methyl-2-oxopentanoate + NADH  (cytosol)

10. 2-Oxo-4-methyl-3-carboxypentanoate decarboxylation, EC 1.1.1.85
   3-Carboxy-4-methyl-2-oxopentanoate + H+ => CO2 + 4-Methyl-2-oxopentanoate  (cytosol)

11. 3-isopropylmalate dehydratase, EC 4.2.1.33
   3-Carboxy-2-hydroxy-4-methylpentanoate <=> 2-Isopropylmaleate + H2O  (cytosol)

12. L-threonine deaminase, EC 4.3.1.19
   thr-L => Ammonium + 2-Oxobutanoate  (cytosol)

13. 2-aceto-2-hydroxybutanoate synthase, EC 2.2.1.6
   2-Oxobutanoate + H+ + Pyruvate => CO2 + (S)-2-Aceto-2-hydroxybutanoate  (cytosol)